Ralstonia solanacearum GMI1000 (ModelSEED/ProjectNotebooks): Arginine and proline metabolism
Organism: Ralstonia pseudosolanacearum GMI1000
24 reactions and 23 genes.
The model file names no subsystems; reactions are grouped by the subsystem or pathway that their identifiers have in BiGG, VMH, KEGG or MetaCyc, so a group may be only a fragment of its pathway.

- 2-Oxoglutarate + N-Acetylornithine <-> L-Glutamate + 2-Acetamido-5-oxopentanoate in the cytosol. N2-Acetyl-L-ornithine:2-oxoglutarate aminotransferase (EC 2.6.1.11), encoded by peg_2435 or peg_159.
- L-Glutamate + N-Acetylornithine <-> N-Acetyl-L-glutamate + Ornithine in the cytosol. N2-Acetyl-L-ornithine:L-glutamate N-acetyltransferase (EC 2.3.1.35), encoded by peg_2833.
- Carbamoylphosphate + Ornithine -> Citrulline + Phosphate + 2 H+ in the cytosol. Carbamoyl-phosphate:L-ornithine carbamoyltransferase (EC 2.1.3.3), encoded by peg_2554.
- H+ + Ornithine -> CO2 + Putrescine in the cytosol. L-Ornithine carboxy-lyase (EC 4.1.1.17), encoded by peg_2365.
- Ornithine -> H+ + NH3 + L-Proline in the cytosol. L-Ornithine ammonia-lyase(cyclizing) (EC 4.3.1.12), encoded by peg_3858 or peg_3350 or peg_3923.
- NADP + L-Proline <-> H+ + NADPH + 1-Pyrroline-5-carboxylate in the cytosol. L-Proline:NADP+ 5-oxidoreductase (EC 1.5.1.2), encoded by peg_2684.
- NAD + L-Proline <-> NADH + H+ + 1-Pyrroline-5-carboxylate in the cytosol. L-Proline:NAD+ 5-oxidoreductase (EC 1.5.1.2), encoded by peg_2684.
- FAD + L-Proline <-> FADH2 + 1-Pyrroline-5-carboxylate in the cytosol. Proline dehydrogenase (EC 1.5.99.8), encoded by peg_3299.
- 2-Oxoglutarate + O2 + L-Proline -> trans-4-Hydroxy-L-proline + CO2 + Succinate in the cytosol. L-Proline,2-oxoglutarate:oxygen oxidoreductase (4-hydroxylating) (EC 1.14.11.2, 1.14.11.57), encoded by peg_2814.
- trans-4-Hydroxy-L-proline + FAD <-> FADH2 + 3-Hydroxy-L-1-pyrroline-5-carboxylate in the cytosol. trans-4-Hydroxy-L-proline:NAD+ oxidoreductase (EC 1.5.-.-), encoded by peg_3299.
- 2-Oxoglutarate + Ornithine <-> L-Glutamate5-semialdehyde + L-Glutamate in the cytosol. L-Ornithine:2-oxo-acid aminotransferase (EC 2.6.1.13), encoded by peg_159.
- 2-Oxoglutarate + N2-Succinyl-L-ornithine <-> N-Succinyl-L-glutamate 5-semialdehyde + L-Glutamate in the cytosol. N2-succinyl-L-ornithine:2-oxoglutarate 5-aminotransferase (EC 2.6.1.13, 2.6.1.81), encoded by peg_159.
- L-Glutamate + H+ + ATP <-> ADP + L-Glutamyl 5-phosphate in the cytosol. ATP:L-glutamate 5-phosphotransferase (EC 2.7.2.11), encoded by peg_2819.
- NADPH + L-Glutamyl 5-phosphate -> L-Glutamate5-semialdehyde + Phosphate + NADP in the cytosol. L-Glutamate-5-semialdehyde:NADP+ 5-oxidoreductase (phosphorylationg) (EC 1.2.1.41), encoded by peg_2741.
- L-Glutamate5-semialdehyde -> H+ + 1-Pyrroline-5-carboxylate + H2O in the cytosol. L-glutamate 5-semialdehyde dehydratase (spontaneous), spontaneous (no gene).
- L-Glutamate5-semialdehyde + NAD + H2O <-> L-Glutamate + NADH + 2 H+ in the cytosol. L-Glutamate 5-semialdehyde:NAD+ oxidoreductase (EC 1.2.1.88, 1.5.1.12), encoded by peg_3299.
- L-Glutamate + Acetyl-CoA -> CoA + H+ + N-Acetyl-L-glutamate in the cytosol. Acetyl-CoA:L-glutamate N-acetyltransferase (EC 2.3.1.1), encoded by peg_2833.
- H+ + ATP + N-Acetyl-L-glutamate <-> ADP + n-acetylglutamyl-phosphate in the cytosol. ATP:N-acetyl-L-glutamate 5-phosphotransferase (EC 2.7.2.8), encoded by peg_33 or peg_1250.
- n-acetylglutamyl-phosphate + NADPH -> Phosphate + 2-Acetamido-5-oxopentanoate + NADP in the cytosol. N-Acetyl-L-glutamate-5-semialdehyde:NADP+ 5-oxidoreductase (EC 1.2.1.38), encoded by peg_142.
- N-Acetylornithine + H2O <-> Ornithine + Acetate in the cytosol. N2-Acetyl-L-ornithine amidohydrolase (EC 3.5.1.14, 3.5.1.16), encoded by peg_1641.
- 4-Aminobutanal + NAD + H2O <-> GABA + NADH + 2 H+ in the cytosol. 4-aminobutanal:NAD+ 1-oxidoreductase (EC 1.2.1.-, 1.2.1.19, 1.2.1.3), encoded by peg_2110 or peg_2350 or peg_3128.
- 4-Aminobutanal + NADP + H2O <-> GABA + 2 H+ + NADPH in the cytosol. 4-Aminobutyraldehyde:NAD+ oxidoreductase (EC 1.2.1.3), encoded by peg_2110 or peg_2350 or peg_3128.
- H+ + L-Arginine -> Agmatine + CO2 in the cytosol. L-Arginine carboxy-lyase (EC 4.1.1.19), encoded by peg_2365.
- 3 H+ + H2O + Allophanate -> 2 CO2 + 2 NH3 in the cytosol. Urea-1-carboxylate amidohydrolase (EC 3.5.1.54), encoded by peg_4379 or peg_2171 or peg_2170.